Lipoic acid metabolism in Desulfobacca acetoxidans (strain ATCC 700848 / DSM 11109 / ASRB2)
Subsystem of Path2Models BMID000000140546, a genome-scale metabolic model of Desulfobacca acetoxidans (strain ATCC 700848 / DSM 11109 / ASRB2). It holds 4 reactions and 2 genes.
The model assigns no subsystems; reactions are grouped by the KEGG pathway of their KEGG reaction, so a group may be only a fragment of its pathway. Arrows are two-way because the pipeline did not curate directions.

1. octanoyl-[acp]:sulfur sulfurtransferase (MNXR60507_i), EC 2.8.1.8
   2 5'-deoxyadenosine + 2 L-methionine zwitterion + Lipoyl-[acp] <-> 2 S-adenosyl-L-methionine + 2 a sulfur acceptor + octanoyl-[acyl-carrier protein]  (intracellular)
   Genes: Desac_0607
   KEGG R07768

2. protein N6-(octanoyl)lysine:sulfur sulfurtransferase (MNXR60506_i), EC 2.8.1.8
   2 5'-deoxyadenosine + 2 L-methionine zwitterion + a [lipoyl-carrier protein] N6-lipoyl-L-lysine <-> 2 S-adenosyl-L-methionine + Protein N6-(octanoyl)lysine + 2 a sulfur acceptor  (intracellular)
   Genes: Desac_0607
   KEGG R07767

3. R07771 (MNXR60509_i), EC 2.7.7.63
   AMP + a [lipoyl-carrier protein] N6-lipoyl-L-lysine <-> lipoyl-AMP(1-) + apoprotein  (intracellular)
   Genes: Desac_2304
   KEGG R07771

4. ATP:lipoate adenylyltransferase (MNXR8719_i), EC 2.7.7.63
   H(+) + lipoate + ATP <-> diphosphate(3-) + lipoyl-AMP(1-)  (intracellular)
   Genes: Desac_2304
   KEGG R07770